Histidine metabolism in Flexistipes sinusarabici DSM 4947
Subsystem of KBase model GCF_000218625.1, a genome-scale metabolic model of Flexistipes sinusarabici DSM 4947. It holds 11 reactions and 11 genes.
The model file names no subsystems; reactions are grouped by the subsystem or pathway that their identifiers have in BiGG, VMH, KEGG or MetaCyc, so a group may be only a fragment of its pathway.

- 2-Oxoglutarate + L-histidinol-phosphate <-> L-Glutamate + imidazole acetol-phosphate in the cytosol. 5-Amino-2-oxopentanoate:2-oxoglutarate aminotransferase (EC 2.6.1.9), encoded by FLEXSI_RS09355.
- ATP + PRPP -> PPi + H+ + Phosphoribosyl-ATP in the cytosol. 1-(5-phospho-D-ribosyl)-ATP:diphosphate phospho-alpha-D-ribosyl-transferase (EC 2.4.2.17), encoded by FLEXSI_RS09905 or FLEXSI_RS03130.
- H2O + Phosphoribosyl-ATP -> PPi + 2 H+ + Phosphoribosyl-AMP in the cytosol. Phosphoribosyl-ATP pyrophosphohydrolase (EC 3.6.1.31), encoded by FLEXSI_RS11300 and FLEXSI_RS02535.
- H2O + Phosphoribosyl-AMP <-> phosphoribosylformiminoaicar-phosphate in the cytosol. 1-(5-phospho-D-ribosyl)-AMP 1,6-hydrolase (EC 3.5.4.19), encoded by FLEXSI_RS11300 and FLEXSI_RS02535.
- H+ + phosphoribosylformiminoaicar-phosphate <-> phosphoribulosylformimino-AICAR-phosphate in the cytosol. N-(5'-Phospho-D-ribosylformimino)-5-amino-1- (5''-phospho-D-ribosyl)-4-imidazolecarboxamide ketol-isomerase (EC 5.3.1.16), encoded by FLEXSI_RS10905.
- L-Glutamine + phosphoribulosylformimino-AICAR-phosphate -> L-Glutamate + 2 H+ + D-erythro-imidazol-glycerol-phosphate + AICAR in the cytosol. Imidazole-glycerol-3-phosphate synthase (EC 2.4.2.-, 4.1.3.-, 4.3.2.10), encoded by FLEXSI_RS10900 and FLEXSI_RS11305.
- D-erythro-imidazol-glycerol-phosphate -> H2O + imidazole acetol-phosphate in the cytosol. D-erythro-1-(Imidazol-4-yl)glycerol 3-phosphate hydro-lyase (EC 4.2.1.19), encoded by FLEXSI_RS10895.
- H2O + NAD + Imidazole acetaldehyde -> NADH + 2 H+ + 4-Imidazoleacetate in the cytosol. Imidazole acetaldehyde:NAD+ oxidoreductase (EC 1.2.1.3), encoded by FLEXSI_RS06695.
- H2O + L-histidinol-phosphate -> Phosphate + L-Histidinol in the cytosol. L-Histidinol-phosphate phosphohydrolase (EC 3.1.3.15), no gene assigned.
- NAD + L-Histidinol <-> NADH + H+ + L-Histidinal in the cytosol. L-Histidinol:NAD+ oxidoreductase (EC 1.1.1.23), encoded by FLEXSI_RS02200.
- H2O + NAD + L-Histidinal -> NADH + 2 H+ + L-Histidine in the cytosol. L-Histidinal:NAD+ oxidoreductase (EC 1.1.1.23), encoded by FLEXSI_RS02200.

Genes: FLEXSI_RS09355, FLEXSI_RS09905, FLEXSI_RS03130, FLEXSI_RS02200, FLEXSI_RS11300, FLEXSI_RS02535, FLEXSI_RS10905, FLEXSI_RS10900, FLEXSI_RS11305, FLEXSI_RS06695, FLEXSI_RS10895